Cardiolipin Biosynthesis CL(22:6(4Z,7Z,10Z,13Z,16Z,19Z)/18:1(11Z)/22:6(4Z,7Z,10Z,13Z,16Z,19Z)/20:4(5Z,8Z,11Z,14Z)) (SMP0030187, PW031065)

Organism: Homo sapiens
Category: Metabolic

Summary
Cardiolipin (CL) is an important component of the inner mitochondrial membrane where it constitutes about 20% of the total lipid composition. It is essential for the optimal function of numerous enzymes that are involved in mitochondrial energy metabolism. (Wikipedia) Cardiolipin biosynthesis occurs mainly in the mitochondria, but there also exists an alternative synthesis route for CDP-diacylglycerol that takes place in the endoplasmic reticulum. This second route may supplement this pathway. All membrane-localized enzymes are coloured dark green in the image. First, dihydroxyacetone phosphate (or glycerone phosphate) from glycolysis is used by the cytosolic enzyme glycerol-3-phosphate dehydrogenase [NAD(+)] to synthesize sn-glycerol 3-phosphate. Second, the mitochondrial outer membrane enzyme glycerol-3-phosphate acyltransferase esterifies an acyl-group to the sn-1 position of sn-glycerol 3-phosphate to form 1-acyl-sn-glycerol 3-phosphate (lysophosphatidic acid or LPA). Third, the enzyme 1-acyl-sn-glycerol-3-phosphate acyltransferase converts LPA into phosphatidic acid (PA or 1,2-diacyl-sn-glycerol 3-phosphate) by esterifying an acyl-group to the sn-2 position of the glycerol backbone. PA is then transferred to the inner mitochondrial membrane to continue cardiolipin synthesis. Fourth, magnesium-dependent phosphatidate cytidylyltransferase catalyzes the conversion of PA into CDP-diacylglycerol. Fifth, CDP-diacylglycerol--glycerol-3-phosphate 3-phosphatidyltransferase synthesizes phosphatidylglycerophosphate (PGP). Sixth, phosphatidylglycerophosphatase and protein-tyrosine phosphatase dephosphorylates PGP to form phosphatidylglycerol (PG). Last, cardiolipin synthase catalyzes the synthesis of cardiolipin by transferring a phosphatidyl group from a second CDP-diacylglycerol to PG. It requires a divalent metal cation cofactor.

Proteins
Phosphatidate cytidylyltransferase 2 (CDS2, O95674); Cardiolipin synthase (CRLS1, Q9UJA2); CDP-diacylglycerol--glycerol-3-phosphate 3-phosphatidyltransferase, mitochondrial (PGS1, Q32NB8); Glycerol-3-phosphate acyltransferase 1, mitochondrial (GPAM, Q9HCL2); Glycerol-3-phosphate dehydrogenase [NAD(+)], cytoplasmic (GPD1, P21695); Phosphatidylglycerophosphatase and protein-tyrosine phosphatase 1 (PTPMT1, Q8WUK0); 1-acyl-sn-glycerol-3-phosphate acyltransferase epsilon (AGPAT5, Q9NUQ2)

Metabolites
CDP-DG(22:6(4Z,7Z,10Z,13Z,16Z,19Z)/18:1(11Z)); CDP-DG(22:6(4Z,7Z,10Z,13Z,16Z,19Z)/20:4(5Z,8Z,11Z,14Z)); CL(22:6(4Z,7Z,10Z,13Z,16Z,19Z)/18:1(11Z)/22:6(4Z,7Z,10Z,13Z,16Z,19Z)/20:4(5Z,8Z,11Z,14Z)); Coenzyme A; Cytidine monophosphate; Cytidine triphosphate; Dihydroxyacetone phosphate; Docosahexaenoyl-CoA; Glycerol 3-phosphate; Hydrogen Ion; LPA(22:6(4Z,7Z,10Z,13Z,16Z,19Z)/0:0); NAD; NADH; PA(22:6(4Z,7Z,10Z,13Z,16Z,19Z)/18:1(11Z)); PG(22:6(4Z,7Z,10Z,13Z,16Z,19Z)/18:1(11Z)); PGP(22:6(4Z,7Z,10Z,13Z,16Z,19Z)/18:1(11Z)); Phosphate; Pyrophosphate; Water; cis-Vaccenoyl-CoA

Reactions
1. NADH + Dihydroxyacetone phosphate + Hydrogen Ion => NAD + Glycerol 3-phosphate; catalyst: Glycerol-3-phosphate dehydrogenase [NAD(+)], cytoplasmic (GPD1)
2. Docosahexaenoyl-CoA + Glycerol 3-phosphate => Coenzyme A + LPA(22:6(4Z,7Z,10Z,13Z,16Z,19Z)/0:0); catalyst: Glycerol-3-phosphate acyltransferase 1, mitochondrial (GPAM)
3. LPA(22:6(4Z,7Z,10Z,13Z,16Z,19Z)/0:0) + cis-Vaccenoyl-CoA => Coenzyme A + PA(22:6(4Z,7Z,10Z,13Z,16Z,19Z)/18:1(11Z)); catalyst: 1-acyl-sn-glycerol-3-phosphate acyltransferase epsilon (AGPAT5)
4. Cytidine triphosphate + PA(22:6(4Z,7Z,10Z,13Z,16Z,19Z)/18:1(11Z)) => CDP-DG(22:6(4Z,7Z,10Z,13Z,16Z,19Z)/18:1(11Z)) + Pyrophosphate; catalyst: Phosphatidate cytidylyltransferase 2 (CDS2); EC 2.7.7.41
5. CDP-DG(22:6(4Z,7Z,10Z,13Z,16Z,19Z)/18:1(11Z)) + Glycerol 3-phosphate => PGP(22:6(4Z,7Z,10Z,13Z,16Z,19Z)/18:1(11Z)) + Cytidine monophosphate; catalyst: CDP-diacylglycerol--glycerol-3-phosphate 3-phosphatidyltransferase, mitochondrial (PGS1); EC 2.7.8.5
6. PGP(22:6(4Z,7Z,10Z,13Z,16Z,19Z)/18:1(11Z)) + Water => PG(22:6(4Z,7Z,10Z,13Z,16Z,19Z)/18:1(11Z)) + Phosphate; catalyst: Phosphatidylglycerophosphatase and protein-tyrosine phosphatase 1 (PTPMT1)
7. PG(22:6(4Z,7Z,10Z,13Z,16Z,19Z)/18:1(11Z)) + CDP-DG(22:6(4Z,7Z,10Z,13Z,16Z,19Z)/20:4(5Z,8Z,11Z,14Z)) => Cytidine monophosphate + CL(22:6(4Z,7Z,10Z,13Z,16Z,19Z)/18:1(11Z)/22:6(4Z,7Z,10Z,13Z,16Z,19Z)/20:4(5Z,8Z,11Z,14Z)); catalyst: Cardiolipin synthase (CRLS1)

Linked pathways
Glycolysis via Dihydroxyacetone phosphate

References
PMID 16678169, PMID 21173190, PMID 22409430, PMID 18238778, PMID 16460752, PMID 24549054, PMID 7772607, PMID 14702039, PMID 17974005